MetaCyc:NAD salvage pathway V (PNC V cycle) in an organism or community that the file does not name
Subsystem of Model Exported from COBRA Toolbox (emilpaulitz/PCM), a genome-scale metabolic model of an organism or community that the file does not name. It holds 4 reactions.

- H2O, water + Adenosine 5-triphosphate + Glutamine + Deamino-NAD+ + 0.447002 prot_standard → Adenosine 5-monophosphate + Diphosphate, Pyrophosphate + Glutamate + H+, proton + NAD+ in the chloroplast. deamido-NAD+:L-glutamine amido-ligase (AMP-forming) (EC 6.3.5.1), no gene assigned. Evidence and GPR from Uniprot or BRENDA
- H2O, water + H+, proton + Nicotinamide + 0.447002 prot_standard → Nicotinate + Ammonia in the chloroplast. nicotinamide amidohydrolase (EC 3.5.1.19), no gene assigned. Evidence and GPR from Uniprot or BRENDA
- H2O, water + Adenosine 5-triphosphate + Nicotinate + 5-Phosphoribosyl 1-pyrophosphate + 0.447002 prot_standard → Adenosine 5-diphosphate + Orthophosphate + Diphosphate, Pyrophosphate + H+, proton + Nicotinic acid ribonucleotide in the chloroplast. 5-phospho-alpha-D-ribose 1-diphosphate:nicotinate ligase (ADP, diphosphate-forming) (EC 6.3.4.21), no gene assigned. Evidence and GPR from Uniprot or BRENDA
- Adenosine 5-triphosphate + H+, proton + Nicotinic acid ribonucleotide + 0.447002 prot_standard → Diphosphate, Pyrophosphate + Deamino-NAD+ in the chloroplast. ATP:nicotinamide-nucleotide adenylyltransferase (EC 2.7.7.1, 2.7.7.18), no gene assigned. Evidence and GPR from Uniprot or BRENDA